One subsystem of SRR9205533.asm1 (Gibbons-Lab/2021_microbiome_course_data), a genome-scale metabolic model of an organism or community that the file does not name: 20 reactions and 24 genes.
The model file names no subsystems; reactions are grouped by the subsystem or pathway that their identifiers have in BiGG, VMH, KEGG or MetaCyc, so a group may be only a fragment of its pathway.

- Acetate + ATP ⇌ Acetyl-adenylate + Diphosphate in the cytosol. AADb, encoded by k141_4_53.
- Acetyl-adenylate + CoA ⇌ Acetyl-CoA + AMP in the cytosol. AADa, encoded by k141_4_53.
- Acetaldehyde + CoA + NAD+ ⇌ Acetyl-CoA + H+ + NADH in the cytosol. Acetaldehyde dehydrogenase (acetylating) (EC 1.2.1.10), encoded by k141_4_139 or k141_54_256. Rhea 23288, 23289; KEGG R00228; MetaNetX MNXR95210.
- Acetyl-CoA + Phosphate ⇌ Acetyl phosphate + CoA in the cytosol. Phosphotransacetylase (EC 2.3.1.8), encoded by k141_38_40 or k141_9_60. Rhea 19521, 19522; KEGG R00230; MetaNetX MNXR103319.
- Acetate + ATP ⇌ Acetyl phosphate + ADP in the cytosol. Acetate kinase (EC 2.7.2.1, 2.7.2.15), encoded by k141_56_37 or k141_9_61. Rhea 11352, 11353; KEGG R00315; MetaNetX MNXR95269.
- Acetate + Succinyl-CoA ⇌ Acetyl-CoA + Succinate in the cytosol. Succinyl-CoA:acetate CoA transferase (EC 2.8.3.18), encoded by k141_55_473. Rhea 35711, 35712; KEGG R10343; MetaNetX MNXR104636.
- Acetate + ATP + CoA → Acetyl-CoA + AMP + Diphosphate in the cytosol. Acetyl-CoA synthetase (EC 6.2.1.1), encoded by k141_4_53. Rhea 23176, 23177; KEGG R00235; MetaNetX MNXR95413.
- Acetol cytosol + H+ + NADPH → (S)-Propane-1,2-diol + NADP+ in the cytosol. Aldose reductase (acetol), encoded by k141_54_372 or k141_63_113. MetaNetX MNXR95789.
- ATP [cytosol] + H2O [cytosol] + Sodium [cytosol] → ADP [cytosol] + H+ [cytosol] + Sodium [extracellular space] + Phosphate [cytosol]. Sodium transport out via ABC system (EC 3.6.3.15, 3.6.3.7), encoded by k141_54_391 or (k141_55_503 and k141_55_504). Rhea 14633, 14634; MetaNetX MNXR101802.
- H+ + Oxaloacetate → CO2 + Pyruvate in the cytosol. Oxaloacetate decarboxylase (EC 1.1.1.38, 1.1.1.40, 4.1.1.3), encoded by k141_38_40 or (k141_40_101 and k141_40_39). Rhea 15641, 15642; KEGG R00217; MetaNetX MNXR102097.
- D-3-Amino-isobutanoate + Pyruvate ⇌ 2-Methyl-3-oxopropanoate + L-Alanine in the cytosol. D3AIBT, no gene assigned.
- D-Lactate + NAD+ ⇌ H+ + NADH + Pyruvate in the cytosol. D-lactate dehydrogenase (EC 1.1.1.28), encoded by k141_63_116. Rhea 16369, 16370; KEGG R00704; MetaNetX MNXR101037.
- CoA + Pyruvate → Acetyl-CoA + Formate in the cytosol. Pyruvate formate lyase (EC 2.3.1.54), encoded by k141_47_17 or k141_47_18 or k141_55_156 or (k141_47_17 and k141_47_18) or (k141_47_18 and k141_55_155) or (k141_55_155 and k141_55_156). Rhea 11844, 11845; KEGG R00212; MetaNetX MNXR102514.
- CoA + Flavodoxin (oxidized) - obsolete + H+ + Pyruvate → Acetyl-CoA + CO2 + Flavodoxin (reduced) - obsolete in the cytosol. Pyruvate flavodoxin oxidoreductase (EC 1.2.7.-, 1.2.7.1), encoded by k141_9_28. KEGG R10866; MetaNetX MNXR102515.
- H+ [cytosol] + 2 Sodium [cytosol] + Oxaloacetate [cytosol] → CO2 [cytosol] + 2 Sodium [periplasm] + Pyruvate [cytosol]. Oxaloacetate decarboxylase sodium pump, encoded by k141_40_101 and k141_40_39. MetaNetX MNXR102098.
- Acetaldehyde + H+ + NADH ⇌ Ethanol + NAD+ in the cytosol. Alcohol dehydrogenase  reverse rxn  acetaldehyde   ethanol (EC 1.1.1.1, 1.1.1.71), encoded by k141_54_256. Rhea 25290, 25291; KEGG R00754; MetaNetX MNXR95725.
- Ethanol + NAD+ ⇌ Acetaldehyde + H+ + NADH in the cytosol. Alcohol dehydrogenase (ethanol) (EC 1.1.1.1, 1.1.1.71), encoded by k141_4_139 or k141_54_256. Rhea 25290, 25291; KEGG R00754; MetaNetX MNXR95725.
- Reduced glutathione + D-Lactaldehyde + NAD+ ⇌ H+ + (R)-S-Lactoylglutathione + NADH in the cytosol. D-Lactaldehyde NAD+ oxidoreductase (glutathione-formylating), no gene assigned. KEGG R03082; MetaNetX MNXR101009.
- Reduced glutathione + H+ + Methylglyoxal → S-lactoyl-glutathione in the cytosol. MLG, encoded by k141_61_5 or k141_63_57.
- H2O + S-lactoyl-glutathione → Reduced glutathione + 2 H+ + D-Lactate in the cytosol. SLGH, encoded by k141_54_206.

Genes: k141_4_53, k141_4_139, k141_54_256, k141_56_37, k141_9_61, k141_54_372, k141_63_113, k141_63_116, k141_61_5, k141_63_57, k141_54_391, k141_55_503, k141_55_504, k141_38_40, k141_40_101, k141_40_39, k141_47_17, k141_47_18, k141_55_156, k141_55_155, k141_9_28, k141_9_60, k141_54_206, k141_55_473

Subsystem: Pyruvate metabolism